# Cardiolipin Biosynthesis CL(12:0/13:0/18:2(9Z,11Z)/20:0) (SMP0189597)

Organism: Homo sapiens
Category: Metabolite Pathway / Metabolic

## Summary
Cardiolipin (CL) is an important component of the inner mitochondrial membrane where it constitutes about 20% of the total lipid composition. It is essential for the optimal function of numerous enzymes that are involved in mitochondrial energy metabolism (Wikipedia). Cardiolipin biosynthesis occurs mainly in the mitochondria, but there also exists an alternative synthesis route for CDP-diacylglycerol that takes place in the endoplasmic reticulum. This second route may supplement this pathway. All membrane-localized enzymes are coloured dark green in the image. First, dihydroxyacetone phosphate (or glycerone phosphate) from glycolysis is used by the cytosolic enzyme glycerol-3-phosphate dehydrogenase [NAD(+)] to synthesize sn-glycerol 3-phosphate. Second, the mitochondrial outer membrane enzyme glycerol-3-phosphate acyltransferase esterifies an acyl-group to the sn-1 position of sn-glycerol 3-phosphate to form 1-acyl-sn-glycerol 3-phosphate (lysophosphatidic acid or LPA). Third, the enzyme 1-acyl-sn-glycerol-3-phosphate acyltransferase converts LPA into phosphatidic acid (PA or 1,2-diacyl-sn-glycerol 3-phosphate) by esterifying an acyl-group to the sn-2 position of the glycerol backbone. PA is then transferred to the inner mitochondrial membrane to continue cardiolipin synthesis. Fourth, magnesium-dependent phosphatidate cytidylyltransferase catalyzes the conversion of PA into CDP-diacylglycerol. Fifth, CDP-diacylglycerol--glycerol-3-phosphate 3-phosphatidyltransferase synthesizes phosphatidylglycerophosphate (PGP). Sixth, phosphatidylglycerophosphatase and protein-tyrosine phosphatase dephosphorylates PGP to form phosphatidylglycerol (PG). Last, cardiolipin synthase catalyzes the synthesis of cardiolipin by transferring a phosphatidyl group from a second CDP-diacylglycerol to PG. It requires a divalent metal cation cofactor.

## References
PMID 16678169, PMID 21173190, PMID 22409430, PMID 18238778, PMID 16460752, PMID 24549054, PMID 7772607, PMID 14702039, PMID 17974005